Glycolysis/gluconeogenesis in Staphylococcus aureus M0510
Subsystem of AGORA2 Staphylococcus aureus M0510, a genome-scale metabolic model of Staphylococcus aureus M0510, version 2.01. It holds 33 reactions and 33 genes.

reaction | equation | compartment | EC | gene rule | PMID
6PHBG: 6-phospho-beta-glucosidase | H2O + Salicin 6-phosphate => 2-(Hydroxymethyl)phenol + D-Glucose 6-phosphate | cytosol | 3.2.1.86 | UIE_RS16795 | -
G6PI: alpha-D-Glucose 6-phosphate ketol-isomerase | D-Glucose 6-phosphate <=> beta-D-glucose 6-phosphate | cytosol | 5.3.1.9 | UIE_RS06325 | -
G6PI3: beta-D-Glucose 6-phosphate ketol-isomerase | beta-D-glucose 6-phosphate <=> D-Fructose 6-phosphate | cytosol | 5.3.1.9 | UIE_RS06325 | -
PFK: Phosphofructokinase | ATP + D-Fructose 6-phosphate => ADP + D-Fructose 1,6-bisphosphate + H+ | cytosol | 2.7.1.11 | 1158533.3.1271_22.peg | -
FBA: Fructose-Bisphosphate Aldolase | D-Fructose 1,6-bisphosphate <=> Dihydroxyacetone phosphate + Glyceraldehyde 3-phosphate | cytosol | 4.1.2.13 | 1158533.3.1682_5.peg or 1158533.3.2154_4.peg | -
TPI: Triose-Phosphate Isomerase | Dihydroxyacetone phosphate <=> Glyceraldehyde 3-phosphate | cytosol | 5.3.1.1 | 1158533.3.265_45.peg | -
GAPD: Glyceraldehyde-3-Phosphate Dehydrogenase | Glyceraldehyde 3-phosphate + NAD+ + phosphate <=> 3-Phospho-D-glyceroyl phosphate + H+ + NADH | cytosol | 1.2.1.12, 1.2.1.59 | - | -
ACYP: Acylphosphatase | 3-Phospho-D-glyceroyl phosphate + H2O => 3-Phospho-D-glycerate + H+ + phosphate | cytosol | 3.6.1.7 | UIE_RS08745 | -
PGK: Phosphoglycerate Kinase | 3-Phospho-D-glycerate + ATP <=> 3-Phospho-D-glyceroyl phosphate + ADP | cytosol | 2.7.2.3 | 1158533.3.264_30.peg | -
GAPD_NADP: D-Glyceraldehyde-3-phosphate:NADP+ oxidoreductase(phosphorylating) | Glyceraldehyde 3-phosphate + NADP+ + phosphate <=> 3-Phospho-D-glyceroyl phosphate + H+ + NADPH | cytosol | 1.2.1.13, 1.2.1.59 | 1158533.3.1260_15.peg or 1158533.3.1496_12.peg | -
PGM: Phosphoglycerate Mutase | D-Glycerate 2-phosphate <=> 3-Phospho-D-glycerate | cytosol | 5.4.2.1, 5.4.2.11, 5.4.2.12 | 1158533.3.1967_33.peg or 1158533.3.266_34.peg | -
FBP: Fructose-Bisphosphatase | D-Fructose 1,6-bisphosphate + H2O => D-Fructose 6-phosphate + phosphate | cytosol | 3.1.3.11 | 1158533.3.2063_9.peg | -
PGI: Glucose-6-Phosphate Isomerase | D-Glucose 6-phosphate <=> D-Fructose 6-phosphate | cytosol | 5.3.1.9 | 1158533.3.424_27.peg | -
PGMT: Phosphoglucomutase | D-Glucose 1-phosphate <=> D-Glucose 6-phosphate | cytosol | 5.4.2.2, 5.4.2.5, 5.4.2.8 | - | -
6PHBG2: Salicin 6 phosphate glucohydrolase | H2O + Salicin 6-phosphate => 2-(Hydroxymethyl)phenol + beta-D-glucose 6-phosphate | cytosol | 3.2.1.86 | UIE_RS16795 | -
AB6PGH: Arbutin 6-phosphate glucohydrolase | Arbutin 6-phosphate + H2O => D-Glucose 6-phosphate + Hydroquinone | cytosol | 3.2.1.86 | UIE_RS16795 | -
AB6PGH2: Arbutin 6-phosphate glucohydrolase | Arbutin 6-phosphate + H2O => beta-D-glucose 6-phosphate + Hydroquinone | cytosol | 3.2.1.86 | UIE_RS16795 | -
ALCD2x: alcohol dehydrogenase (ethanol) | Ethanol + NAD+ <=> Acetaldehyde + H+ + NADH | cytosol | 1.1.1.1, 1.1.1.71 | UIE_RS04680 or UIE_RS16215 | -
ALDD2x: Aldehyde Dehydrogenase (Acetaldehyde, NAD) | Acetaldehyde + H2O + NAD+ => Acetate + 2 H+ + NADH | cytosol | 1.2.1.3, 1.2.1.5 | UIE_RS11760 or UIE_RS12655 | -
ACS: Acetyl Coenzyme A Synthetase | Acetate + ATP + CoA => Acetyl-CoA + AMP + Diphosphate | cytosol | 6.2.1.1 | UIE_RS10660 | -
PDHbr: pyruvate dehydrogenase (dihydrolipoamide) reversible | S-Acetyldihydrolipoamide + CoA <=> Acetyl-CoA + dihydrolipoamide | cytosol | 2.3.1.12 | UIE_RS06970 | -
PDHc: pyruvate dehydrogenase (dihydrolipoamide dehydrogenase) | dihydrolipoamide + NAD+ => H+ + lipoamide + NADH | cytosol | 1.8.1.4 | UIE_RS09600 or UIE_RS06975 or UIE_RS04625 | -
THMPPC: Thiamin diphosphate carboxylase | Acetaldehyde + Thiamine diphosphate <=> Hydroxy ethyl Thiamin diphosphate | cytosol | - | UIE_RS16410 | -
ALDD8x: aldehyde dehydrogenase D glyceraldehyde NAD | D-Glyceraldehyde + H2O + NAD+ => D-glycerate + 2 H+ + NADH | cytosol | - | UIE_RS11760 or UIE_RS12655 | -
BGLA1: 6-phospho-beta-glucosidase | 6-Phospho-beta-D-glucosyl-(1,4)-D-glucose + H2O => D-Glucose 6-phosphate + D-glucose | cytosol | 3.2.1.86 | UIE_RS16795 | -
GALM1r: aldose 1-epimerase (glucose), reversible | beta D-glucose <=> D-glucose | cytosol | 5.1.3.3 | UIE_RS13715 | -
HEX1: Hexokinase (D-Glucose:ATP) | ATP + D-glucose => ADP + D-Glucose 6-phosphate + H+ | cytosol | 2.7.1.1, 2.7.1.2 | UIE_RS09740 | -
ENO: Enolase | D-Glycerate 2-phosphate <=> H2O + Phosphoenolpyruvate | cytosol | 4.2.1.11 | 1158533.3.267_3.peg | -
PYK: Pyruvate Kinase | ADP + H+ + Phosphoenolpyruvate => ATP + Pyruvate | cytosol | 2.7.1.40 | 1158533.3.1270_36.peg | -
LDH_L: L-Lactate Dehydrogenase | L-lactate + NAD+ <=> H+ + NADH + Pyruvate | cytosol | 1.1.1.27 | UIE_RS15010 or UIE_RS16670 | -
FRUK: fructose-1-phosphate kinase | ATP + D-Fructose 1-phosphate => ADP + D-Fructose 1,6-bisphosphate + H+ | cytosol | 2.7.1.56 | UIE_RS13025 and UIE_RS05145 | -
HEXb: ATPD-glucose 6-phosphotransferase | ATP + beta D-glucose => ADP + beta-D-glucose 6-phosphate + H+ | cytosol | 2.7.1.1 | UIE_RS09740 | -
PFK_2: Phosphofructokinase | ATP + D-Tagatose 6-phosphate => ADP + H+ + D-Tagatose 1,6-biphosphate | cytosol | 2.7.1.11 | (UIE_RS13025 and UIE_RS05145) or UIE_RS10465 | -

Genes: UIE_RS16795, UIE_RS10660, UIE_RS08745, UIE_RS04680, UIE_RS16215, UIE_RS11760, UIE_RS12655, 1158533.3.267_3.peg, 1158533.3.1682_5.peg, 1158533.3.2154_4.peg, 1158533.3.2063_9.peg, UIE_RS13025, UIE_RS05145, UIE_RS06325, UIE_RS13715, 1158533.3.1260_15.peg, 1158533.3.1496_12.peg, UIE_RS09740, UIE_RS15010, UIE_RS16670, UIE_RS06970, UIE_RS09600, UIE_RS06975, UIE_RS04625, 1158533.3.1271_22.peg, UIE_RS10465, 1158533.3.424_27.peg, 1158533.3.264_30.peg, 1158533.3.1967_33.peg, 1158533.3.266_34.peg, 1158533.3.1270_36.peg, UIE_RS16410, 1158533.3.265_45.peg